Cardiolipin Biosynthesis CL(18:4(6Z,9Z,12Z,15Z)/22:5(4Z,7Z,10Z,13Z,16Z)/18:1(9Z)/20:2(11Z,14Z)) (SMP0298585, PW304228)

Organism: Mus musculus
Category: Metabolite Pathway / Metabolic
Propagated by homology from PW222196

Reactions among these elements:
1. Dihydroxyacetone phosphate + NADH => Glycerol 3-phosphate + NAD; catalyst: Glycerol-3-phosphate dehydrogenase [NAD(+)], cytoplasmic (Gpd1)
2. Stearidonoyl-CoA + Glycerol 3-phosphate => Coenzyme A + LysoPA(18:4(6Z,9Z,12Z,15Z)/0:0); catalyst: Glycerol-3-phosphate acyltransferase (Gpam)
3. LysoPA(18:4(6Z,9Z,12Z,15Z)/0:0) + Osbondoyl-CoA => Coenzyme A + PA(18:4(6Z,9Z,12Z,15Z)/22:5(4Z,7Z,10Z,13Z,16Z)); catalyst: 1-Acyl-sn-glycerol-3-phosphate acyltransferase epsilon

Proteins:
Glycerol-3-phosphate dehydrogenase [NAD(+)], cytoplasmic (Gpd1, P13707); Glycerol-3-phosphate dehydrogenase [NAD(+)], cytoplasmic (Gpd1, Q5DTS5); 1-Acyl-sn-glycerol-3-phosphate acyltransferase epsilon (Agpat5, Q9D1E8); 1-acyl-sn-glycerol-3-phosphate acyltransferase epsilon (Agpat5, Q8CGN6); Phosphatidate cytidylyltransferase 2 (Cds2, Q99L43); Phosphatidate cytidylyltransferase 2 (Cds2, Q6NSU1); CDP-diacylglycerol--glycerol-3-phosphate 3-phosphatidyltransferase, mitochondrial (Pgs1, Q8BHF7); CDP-diacylglycerol--glycerol-3-phosphate 3-phosphatidyltransferase, mitochondrial (Pgs1, Q8R4R7); Phosphatidylglycerophosphatase and protein-tyrosine phosphatase 1 (Ptpmt1, Q66GT5); Phosphatidylglycerophosphatase and protein-tyrosine phosphatase 1 (Ptpmt1, Q9D622); Glycerol-3-phosphate acyltransferase; Cardiolipin synthase

Genes in the diagram:
Gpam, Crls1

Metabolites:
Coenzyme A; Cytidine monophosphate; Cytidine triphosphate; Dihydroxyacetone phosphate; Glycerol 3-phosphate; Hydrogen Ion; LysoPA(18:4(6Z,9Z,12Z,15Z)/0:0); NAD; NADH; Osbondoyl-CoA; PA(18:4(6Z,9Z,12Z,15Z)/22:5(4Z,7Z,10Z,13Z,16Z)); PG(16:0/16:0); Phosphate; Pyrophosphate; Stearidonoyl-CoA; Water

Summary:
Cardiolipin (CL) is an important component of the inner mitochondrial membrane where it constitutes about 20% of the total lipid composition. It is essential for the optimal function of numerous enzymes that are involved in mitochondrial energy metabolism (Wikipedia). Cardiolipin biosynthesis occurs mainly in the mitochondria, but there also exists an alternative synthesis route for CDP-diacylglycerol that takes place in the endoplasmic reticulum. This second route may supplement this pathway. All membrane-localized enzymes are coloured dark green in the image. First, dihydroxyacetone phosphate (or glycerone phosphate) from glycolysis is used by the cytosolic enzyme glycerol-3-phosphate dehydrogenase [NAD(+)] to synthesize sn-glycerol 3-phosphate. Second, the mitochondrial outer membrane enzyme glycerol-3-phosphate acyltransferase esterifies an acyl-group to the sn-1 position of sn-glycerol 3-phosphate to form 1-acyl-sn-glycerol 3-phosphate (lysophosphatidic acid or LPA). Third, the enzyme 1-acyl-sn-glycerol-3-phosphate acyltransferase converts LPA into phosphatidic acid (PA or 1,2-diacyl-sn-glycerol 3-phosphate) by esterifying an acyl-group to the sn-2 position of the glycerol backbone. PA is then transferred to the inner mitochondrial membrane to continue cardiolipin synthesis. Fourth, magnesium-dependent phosphatidate cytidylyltransferase catalyzes the conversion of PA into CDP-diacylglycerol. Fifth, CDP-diacylglycerol--glycerol-3-phosphate 3-phosphatidyltransferase synthesizes phosphatidylglycerophosphate (PGP). Sixth, phosphatidylglycerophosphatase and protein-tyrosine phosphatase dephosphorylates PGP to form phosphatidylglycerol (PG). Last, cardiolipin synthase catalyzes the synthesis of cardiolipin by transferring a phosphatidyl group from a second CDP-diacylglycerol to PG. It requires a divalent metal cation cofactor.

References:
PMID 3027100, PMID 3755721, PMID 3015943, PMID 1721057, PMID 16682971, PMID 16141072